One subsystem of iCW773_rump (kaistsystemsbiology/MEResource), a genome-scale metabolic model of an organism or community that the file does not name: 161 reactions and 82 genes.
The model file names no subsystems; reactions are grouped by the subsystem or pathway that their identifiers have in BiGG, VMH, KEGG or MetaCyc, so a group may be only a fragment of its pathway.

1. maltose transport via ABC system, EC 3.6.3.19
   ATP [cytoplasm] + H2O [cytoplasm] + Maltose [extracellular] => ADP [cytoplasm] + H+ [cytoplasm] + Maltose [cytoplasm] + Phosphate [cytoplasm]
   Genes: cg2705

2. L-tryptophan reversible transport via proton symport
   H+ [extracellular] + L-Tryptophan [extracellular] <=> H+ [cytoplasm] + L-Tryptophan [cytoplasm]
   Genes: cg1257

3. Glycine betaine transport via ABC system
   ATP [cytoplasm] + Glycine betaine [extracellular] + H2O [cytoplasm] => ADP [cytoplasm] + Glycine betaine [cytoplasm] + H+ [cytoplasm] + Phosphate [cytoplasm]
   Genes: cg1016 or cg2539

4. L-leucine reversible transport via proton symport
   H+ [extracellular] + L-Leucine [extracellular] <=> H+ [cytoplasm] + L-Leucine [cytoplasm]
   Genes: cg0314 or cg0315 or cg2537

5. Fumarate transport via proton symport (2 H)
   Fumarate [extracellular] + 2 H+ [extracellular] => Fumarate [cytoplasm] + 2 H+ [cytoplasm]
   Genes: cg2870

6. L-glutamate transport via ABC system, EC 3.6.3.21
   ATP [cytoplasm] + L-Glutamate [extracellular] + H2O [cytoplasm] => ADP [cytoplasm] + L-Glutamate [cytoplasm] + H+ [cytoplasm] + Phosphate [cytoplasm]
   Genes: cg2136 or cg2137 or cg2138 or cg2139

7. D-fructuronate transport via proton symport, reversible
   D-Fructuronate [extracellular] + H+ [extracellular] <=> D-Fructuronate [cytoplasm] + H+ [cytoplasm]
   Genes: cg3216

8. L-methionine transport via ABC system
   ATP [cytoplasm] + H2O [cytoplasm] + L-Methionine [extracellular] => ADP [cytoplasm] + H+ [cytoplasm] + L-Methionine [cytoplasm] + Phosphate [cytoplasm]
   Genes: cg0735 or cg0736 or cg0737

9. manganese (Mn+2) transport in via proton symport
   H+ [extracellular] + Mn2+ [extracellular] => H+ [cytoplasm] + Mn2+ [cytoplasm]
   Genes: cg1660 or cg2913

10. cronobetaine outward transport (H+ antiport)
   crotonobetaine [extracellular] + H+ [extracellular] <=> crotonobetaine [cytoplasm] + H+ [cytoplasm]
   Genes: cg3395

11. N-acetyl-D-mannosamine transport via PTS
   N-Acetyl-D-mannosamine [extracellular] + Phosphoenolpyruvate [cytoplasm] => N-Acetyl-D-mannosamine 6-phosphate [cytoplasm] + Pyruvate [cytoplasm]
   Genes: cg2117 or cg2121

12. pyruvate reversible transport via proton symport
   H+ [extracellular] + Pyruvate [extracellular] <=> H+ [cytoplasm] + Pyruvate [cytoplasm]

13. N-acetylmuramate transport via PEP:Pyr PTS
   N-Acetylmuramate [extracellular] + Phosphoenolpyruvate [cytoplasm] => N-acetylmuramate 6-phosphate [cytoplasm] + Pyruvate [cytoplasm]
   Genes: cg2117 or cg2121

14. Na+/Propionate symporter
   Sodium [extracellular] + Propionate (n-C3:0) [extracellular] => Sodium [cytoplasm] + Propionate (n-C3:0) [cytoplasm]
   Genes: cg1314

15. D-ribose transport via ABC system, EC 3.6.3.17
   ATP [cytoplasm] + H2O [cytoplasm] + D-Ribose [extracellular] => ADP [cytoplasm] + H+ [cytoplasm] + Phosphate [cytoplasm] + D-Ribose [cytoplasm]
   Genes: cg2843 or cg3748 or cg1413

16. N-Acetyl-D-glucosamine transport via PEP:Pyr PTS
   N-Acetyl-D-glucosamine [extracellular] + Phosphoenolpyruvate [cytoplasm] => N-Acetyl-D-glucosamine 6-phosphate [cytoplasm] + Pyruvate [cytoplasm]
   Genes: cg3365

17. D-glucose transport via PEP:Pyr PTS
   D-Glucose [extracellular] + Phosphoenolpyruvate [cytoplasm] => D-Glucose 6-phosphate [cytoplasm] + Pyruvate [cytoplasm]
   Genes: cg3365

18. mannitol transport via PEP:Pyr PTS
   D-Mannitol [extracellular] + Phosphoenolpyruvate [cytoplasm] => D-Mannitol 1-phosphate [cytoplasm] + Pyruvate [cytoplasm]
   Genes: cg3365

19. D-sorbitol transport via PEP:Pyr PTS
   Phosphoenolpyruvate [cytoplasm] + D-Sorbitol [extracellular] => Pyruvate [cytoplasm] + D-Sorbitol 6-phosphate [cytoplasm]
   Genes: cg3365

20. PTS system, sucrose-specific IIA component
   Phosphoenolpyruvate [cytoplasm] + Sucrose [extracellular] => Pyruvate [cytoplasm] + Sucrose 6-phosphate [cytoplasm]
   Genes: cg3365

21. D-mannose transport via PEP:Pyr PTS
   D-Mannose [extracellular] + Phosphoenolpyruvate [cytoplasm] => D-Mannose 6-phosphate [cytoplasm] + Pyruvate [cytoplasm]
   Genes: cg3365 or cg1537

22. sn-glycerol-3-phosphocholine transport via ABC system
   ATP [cytoplasm] + sn-Glycero-3-phosphocholine [extracellular] + H2O [cytoplasm] => ADP [cytoplasm] + sn-Glycero-3-phosphocholine [cytoplasm] + H+ [cytoplasm] + Phosphate [cytoplasm]
   Genes: cg1568 and cg1569 and cg1570 and cg1571

23. sn-glycerol-3-phosphoethanolamine transport via ABC system
   ATP [cytoplasm] + sn-Glycero-3-phosphoethanolamine [extracellular] + H2O [cytoplasm] => ADP [cytoplasm] + sn-Glycero-3-phosphoethanolamine [cytoplasm] + H+ [cytoplasm] + Phosphate [cytoplasm]
   Genes: cg1568 and cg1569 and cg1570 and cg1571

24. sn-glycerol-3-phosphoglycerol transport via ABC system
   ATP [cytoplasm] + Glycerophosphoglycerol [extracellular] + H2O [cytoplasm] => ADP [cytoplasm] + Glycerophosphoglycerol [cytoplasm] + H+ [cytoplasm] + Phosphate [cytoplasm]
   Genes: cg1568 and cg1569 and cg1570 and cg1571

25. sn-glycerol-3-phosphoethanolamine transport via ABC system
   ATP [cytoplasm] + sn-Glycero-3-phospho-1-inositol [extracellular] + H2O [cytoplasm] => ADP [cytoplasm] + sn-Glycero-3-phospho-1-inositol [cytoplasm] + H+ [cytoplasm] + Phosphate [cytoplasm]
   Genes: cg1568 and cg1569 and cg1570 and cg1571

26. sn-glycerol-3-phosphoserine transport via ABC system
   ATP [cytoplasm] + Glycerophosphoserine [extracellular] + H2O [cytoplasm] => ADP [cytoplasm] + Glycerophosphoserine [cytoplasm] + H+ [cytoplasm] + Phosphate [cytoplasm]
   Genes: cg1568 and cg1569 and cg1570 and cg1571

27. sn-Glycerol 2-phosphate transport via ABC system
   ATP [cytoplasm] + Glycerol 2-phosphate [extracellular] + H2O [cytoplasm] => ADP [cytoplasm] + Glycerol 2-phosphate [cytoplasm] + H+ [cytoplasm] + Phosphate [cytoplasm]
   Genes: cg1568 and cg1569 and cg1570 and cg1571

28. sn-Glycerol 3-phosphate transport via ABC system, EC 3.6.3.20
   ATP [cytoplasm] + Glycerol 3-phosphate [extracellular] + H2O [cytoplasm] => ADP [cytoplasm] + Glycerol 3-phosphate [cytoplasm] + H+ [cytoplasm] + Phosphate [cytoplasm]
   Genes: cg1568 and cg1569 and cg1570 and cg1571

29. 4-aminobutyrate transport in via proton symport
   4-Aminobutanoate [extracellular] + H+ [extracellular] => 4-Aminobutanoate [cytoplasm] + H+ [cytoplasm]
   Genes: cg1165

30. acetaldehyde reversible transport
   Acetaldehyde [extracellular] <=> Acetaldehyde [cytoplasm]

31. acetate reversible transport via proton symport
   Acetate [extracellular] + H+ [extracellular] <=> Acetate [cytoplasm] + H+ [cytoplasm]
   Genes: cg0953

32. adenine transport via proton symport (reversible)
   Adenine [extracellular] + H+ [extracellular] <=> Adenine [cytoplasm] + H+ [cytoplasm]

33. Adenosylcobalamin transport via ABC system
   Adenosylcobalamin [extracellular] + ATP [cytoplasm] + H2O [cytoplasm] => Adenosylcobalamin [cytoplasm] + ADP [cytoplasm] + H+ [cytoplasm] + Phosphate [cytoplasm]
   Genes: cg0590 or cg0591 or cg0768 or cg0769 or cg0770

34. 2-oxoglutarate reversible transport via symport
   2-Oxoglutarate [extracellular] + H+ [extracellular] <=> 2-Oxoglutarate [cytoplasm] + H+ [cytoplasm]

35. L-alanine transport via ABC system
   L-Alanine [extracellular] + ATP [cytoplasm] + H2O [cytoplasm] => ADP [cytoplasm] + L-Alanine [cytoplasm] + H+ [cytoplasm] + Phosphate [cytoplasm]
   Genes: cg0555 or cg0254 or cg1065 or cg3412 or cg3413

36. D-alanyl-D-alanine (DalaDala) transport via ABC system
   D-Alanyl-D-alanine [extracellular] + ATP [cytoplasm] + H2O [cytoplasm] => ADP [cytoplasm] + D-Alanyl-D-alanine [cytoplasm] + H+ [cytoplasm] + Phosphate [cytoplasm]

37. arbutin transport via PEP:Pyr PTS
   Arbutin [extracellular] + Phosphoenolpyruvate [cytoplasm] => Arbutin 6-phosphate [cytoplasm] + Pyruvate [cytoplasm]
   Genes: cg2715

38. L-ascorbate transport via PEP:Pyr PTS
   L-Ascorbate [extracellular] + Phosphoenolpyruvate [cytoplasm] => L-ascorbate-6-phosphate [cytoplasm] + Pyruvate [cytoplasm]
   Genes: cg2715

39. L-asparagine transport via ABC system
   L-Asparagine [extracellular] + ATP [cytoplasm] + H2O [cytoplasm] => ADP [cytoplasm] + L-Asparagine [cytoplasm] + H+ [cytoplasm] + Phosphate [cytoplasm]

40. L-asparagine reversible transport via proton symport
   L-Asparagine [extracellular] + H+ [extracellular] <=> L-Asparagine [cytoplasm] + H+ [cytoplasm]

41. L-aspartate transport via ABC system, EC 3.6.3.21
   L-Aspartate [extracellular] + ATP [cytoplasm] + H2O [cytoplasm] => ADP [cytoplasm] + L-Aspartate [cytoplasm] + H+ [cytoplasm] + Phosphate [cytoplasm]

42. L-aspartate transport in via proton symport
   L-Aspartate [extracellular] + H+ [extracellular] => L-Aspartate [cytoplasm] + H+ [cytoplasm]

43. beta-alanine transport in via proton symport
   beta-Alanine [extracellular] + H+ [extracellular] => beta-Alanine [cytoplasm] + H+ [cytoplasm]

44. L-Cysteinylglycine (Cys-Gly) transport via ABC system
   ATP [cytoplasm] + Cys-Gly [extracellular] + H2O [cytoplasm] => ADP [cytoplasm] + Cys-Gly [cytoplasm] + H+ [cytoplasm] + Phosphate [cytoplasm]

45. chitobiose transport via PEP:Pyr PTS
   N,N'-diacetylchitobiose [extracellular] + Phosphoenolpyruvate [cytoplasm] => diacetylchitobiose-6-phosphate [cytoplasm] + Pyruvate [cytoplasm]
   Genes: cg2117

46. L-carnitine transport via ABC system
   ATP [cytoplasm] + L-Carnitine [extracellular] + H2O [cytoplasm] => ADP [cytoplasm] + L-Carnitine [cytoplasm] + H+ [cytoplasm] + Phosphate [cytoplasm]

47. L-carnitine outward transport (H+ antiport)
   L-Carnitine [extracellular] + H+ [extracellular] <=> L-Carnitine [cytoplasm] + H+ [cytoplasm]

48. crotonobetaine transport via ABC system
   ATP [cytoplasm] + crotonobetaine [extracellular] + H2O [cytoplasm] => ADP [cytoplasm] + crotonobetaine [cytoplasm] + H+ [cytoplasm] + Phosphate [cytoplasm]

49. cytidine transport in via proton symport
   Cytidine [extracellular] + H+ [extracellular] => Cytidine [cytoplasm] + H+ [cytoplasm]

50. D-alanine transport in via proton symport
   D-Alanine [extracellular] + H+ [extracellular] => D-Alanine [cytoplasm] + H+ [cytoplasm]
   Genes: cg0555

51. M-diaminopimelic acid ABC transport
   meso-2,6-Diaminoheptanedioate [extracellular] + ATP [cytoplasm] + H2O [cytoplasm] => meso-2,6-Diaminoheptanedioate [cytoplasm] + ADP [cytoplasm] + H+ [cytoplasm] + Phosphate [cytoplasm]

52. Dihydroxyacetone transport via facilitated diffusion
   Dihydroxyacetone [extracellular] <=> Dihydroxyacetone [cytoplasm]

53. D-serine transport in via proton symport
   H+ [extracellular] + D-Serine [extracellular] => H+ [cytoplasm] + D-Serine [cytoplasm]
   Genes: cg0555

54. deoxyuridine transport in via proton symport
   Deoxyuridine [extracellular] + H+ [extracellular] => Deoxyuridine [cytoplasm] + H+ [cytoplasm]

55. ethanol reversible transport via diffusion
   Ethanol [extracellular] <=> Ethanol [cytoplasm]

56. Fructose-6-phosphate transport via phosphate antiport
   D-Fructose 6-phosphate [extracellular] + 2 Phosphate [cytoplasm] => D-Fructose 6-phosphate [cytoplasm] + 2 Phosphate [extracellular]

57. Fructose transport via PEP:Pyr PTS (f6p generating)
   D-Fructose [extracellular] + Phosphoenolpyruvate [cytoplasm] => D-Fructose 6-phosphate [cytoplasm] + Pyruvate [cytoplasm]
   Genes: cg2117

58. Fumarate transport via proton symport (3 H)
   Fumarate [extracellular] + 3 H+ [extracellular] => Fumarate [cytoplasm] + 3 H+ [cytoplasm]

59. Glucose-6-phosphate transport via phosphate antiport
   D-Glucose 6-phosphate [extracellular] + 2 Phosphate [cytoplasm] => D-Glucose 6-phosphate [cytoplasm] + 2 Phosphate [extracellular]

60. Galactitol transport via PEP:Pyr PTS
   Galactitol [extracellular] + Phosphoenolpyruvate [cytoplasm] => Galactitol 1-phosphate [cytoplasm] + Pyruvate [cytoplasm]
   Genes: cg2117

61. D-Glucosamine 6-phosphate transport via phosphate antiport
   D-Glucosamine 6-phosphate [extracellular] + 2 Phosphate [cytoplasm] => D-Glucosamine 6-phosphate [cytoplasm] + 2 Phosphate [extracellular]

62. D-glucosamine transport via PEP:Pyr PTS
   D-Glucosamine [extracellular] + Phosphoenolpyruvate [cytoplasm] => D-Glucosamine 6-phosphate [cytoplasm] + Pyruvate [cytoplasm]
   Genes: cg2117

63. D-glucose transport via ABC system, EC 3.6.3.17
   ATP [cytoplasm] + D-Glucose [extracellular] + H2O [cytoplasm] => ADP [cytoplasm] + D-Glucose [cytoplasm] + H+ [cytoplasm] + Phosphate [cytoplasm]
   Genes: cg0045 or cg0046 or cg2120

64. D-gluconate transport via proton symport, reversible
   D-Gluconate [extracellular] + H+ [extracellular] <=> D-Gluconate [cytoplasm] + H+ [cytoplasm]

65. D-glucuronate transport via proton symport, reversible
   D-Glucuronate [extracellular] + H+ [extracellular] <=> D-Glucuronate [cytoplasm] + H+ [cytoplasm]

66. L-glutamine transport via ABC system, EC 3.6.3.21
   ATP [cytoplasm] + L-Glutamine [extracellular] + H2O [cytoplasm] => ADP [cytoplasm] + L-Glutamine [cytoplasm] + H+ [cytoplasm] + Phosphate [cytoplasm]

67. Na+/glutamate symport
   L-Glutamate [extracellular] + Sodium [extracellular] => L-Glutamate [cytoplasm] + Sodium [cytoplasm]

68. Glyceraldehyde facilitated diffusion
   D-Glyceraldehyde [extracellular] <=> D-Glyceraldehyde [cytoplasm]

69. Glycine betaine transport via proton symport
   Glycine betaine [extracellular] + H+ [extracellular] => Glycine betaine [cytoplasm] + H+ [cytoplasm]
   Genes: cg0555 or cg0254 or cg1065 or cg3412 or cg3413

70. Glycerol-3-phosphate : phosphate antiporter
   Glycerol 3-phosphate [extracellular] + Phosphate [cytoplasm] => Glycerol 3-phosphate [cytoplasm] + Phosphate [extracellular]

71. D-glycerate transport via proton symport, reversible
   (R)-Glycerate [extracellular] + H+ [extracellular] <=> (R)-Glycerate [cytoplasm] + H+ [cytoplasm]

72. glycerol transport via channel
   Glycerol [cytoplasm] <=> Glycerol [extracellular]

73. guanosine transport in via proton symport
   Guanosine [extracellular] + H+ [extracellular] => Guanosine [cytoplasm] + H+ [cytoplasm]

74. guanine transport in via proton symport
   Guanine [extracellular] + H+ [extracellular] => Guanine [cytoplasm] + H+ [cytoplasm]

75. Guanine transport via diffusion
   Guanine [extracellular] <=> Guanine [cytoplasm]

76. H2O transport via diffusion
   H2O [extracellular] <=> H2O [cytoplasm]

77. h2s transport
   Hydrogen sulfide [cytoplasm] => Hydrogen sulfide [extracellular]

78. hydrogen transport diffusion
   H2 [extracellular] <=> H2 [cytoplasm]

79. L-histidine transport via ABC system, EC 3.6.3.21
   ATP [cytoplasm] + H2O [cytoplasm] + L-Histidine [extracellular] => ADP [cytoplasm] + H+ [cytoplasm] + L-Histidine [cytoplasm] + Phosphate [cytoplasm]

80. L-histidine reversible transport via proton symport
   H+ [extracellular] + L-Histidine [extracellular] <=> H+ [cytoplasm] + L-Histidine [cytoplasm]

81. L-homoserineserine efflux via proton symport
   H+ [extracellular] + L-Homoserine [cytoplasm] => H+ [cytoplasm] + L-Homoserine [extracellular]

82. Hypoxanthine transport
   Hypoxanthine [extracellular] <=> Hypoxanthine [cytoplasm]

83. L-isoleucine transport via ABC system
   ATP [cytoplasm] + H2O [cytoplasm] + L-Isoleucine [extracellular] => ADP [cytoplasm] + H+ [cytoplasm] + L-Isoleucine [cytoplasm] + Phosphate [cytoplasm]
   Genes: cg2468 or cg2340

84. L-isoleucine reversible transport via proton symport
   H+ [extracellular] + L-Isoleucine [extracellular] <=> H+ [cytoplasm] + L-Isoleucine [cytoplasm]
   Genes: cg2468 or cg2340

85. inosine transport in via proton symport
   H+ [extracellular] + Inosine [extracellular] => H+ [cytoplasm] + Inosine [cytoplasm]

86. L-leucine transport via ABC system
   ATP [cytoplasm] + H2O [cytoplasm] + L-Leucine [extracellular] => ADP [cytoplasm] + H+ [cytoplasm] + L-Leucine [cytoplasm] + Phosphate [cytoplasm]
   Genes: cg2468 or cg2340

87. L-malate transport out via proton antiport
   H+ [extracellular] + L-Malate [cytoplasm] => H+ [cytoplasm] + L-Malate [extracellular]

88. maltose transport via PEP:Pyr PTS
   Maltose [extracellular] + Phosphoenolpyruvate [cytoplasm] => Maltose 6'-phosphate [cytoplasm] + Pyruvate [cytoplasm]
   Genes: cg2117

89. Mannose-6-phosphate transport via phosphate antiport
   D-Mannose 6-phosphate [extracellular] + 2 Phosphate [cytoplasm] => D-Mannose 6-phosphate [cytoplasm] + 2 Phosphate [extracellular]

90. Nicotinic acid uptake
   Nicotinate [extracellular] => Nicotinate [cytoplasm]

91. NMN transport via NMN glycohydrolase, EC 3.2.2.14
   H2O [cytoplasm] + NMN [extracellular] => H+ [cytoplasm] + Nicotinamide [cytoplasm] + alpha-D-Ribose 5-phosphate [cytoplasm]

92. Orotate transport via proton symport (2 H)
   2 H+ [extracellular] + Orotate [extracellular] => 2 H+ [cytoplasm] + Orotate [cytoplasm]

93. phosphatidate transport via ABC system (n-C12:0)
   ATP [cytoplasm] + H2O [cytoplasm] + 1,2-didodecanoyl-sn-glycerol 3-phosphate [cytoplasm] => ADP [cytoplasm] + H+ [cytoplasm] + 1,2-didodecanoyl-sn-glycerol 3-phosphate [extracellular] + Phosphate [cytoplasm]
   Genes: cg1377 or cg1379 or cg1380 or cg1649 or cg1650 or cg1651

94. phosphatidate transport via ABC system (n-C14:0)
   ATP [cytoplasm] + H2O [cytoplasm] + 1,2-ditetradecanoyl-sn-glycerol 3-phosphate [cytoplasm] => ADP [cytoplasm] + H+ [cytoplasm] + 1,2-ditetradecanoyl-sn-glycerol 3-phosphate [extracellular] + Phosphate [cytoplasm]
   Genes: cg1377 or cg1379 or cg1380 or cg1649 or cg1650 or cg1651

95. phosphatidate transport via ABC system (n-C14:1)
   ATP [cytoplasm] + H2O [cytoplasm] + 1,2-ditetradec-7-enoyl-sn-glycerol 3-phosphate [cytoplasm] => ADP [cytoplasm] + H+ [cytoplasm] + 1,2-ditetradec-7-enoyl-sn-glycerol 3-phosphate [extracellular] + Phosphate [cytoplasm]
   Genes: cg1377 or cg1379 or cg1380 or cg1649 or cg1650 or cg1651

96. phosphatidate transport via ABC system (n-C16:0)
   ATP [cytoplasm] + H2O [cytoplasm] + 1,2-dihexadecanoyl-sn-glycerol 3-phosphate [cytoplasm] => ADP [cytoplasm] + H+ [cytoplasm] + 1,2-dihexadecanoyl-sn-glycerol 3-phosphate [extracellular] + Phosphate [cytoplasm]
   Genes: cg1377 or cg1379 or cg1380 or cg1649 or cg1650 or cg1651

97. phosphatidate transport via ABC system (n-C16:1)
   ATP [cytoplasm] + H2O [cytoplasm] + 1,2-dihexadec-9-enoyl-sn-glycerol 3-phosphate [cytoplasm] => ADP [cytoplasm] + H+ [cytoplasm] + 1,2-dihexadec-9-enoyl-sn-glycerol 3-phosphate [extracellular] + Phosphate [cytoplasm]
   Genes: cg1377 or cg1379 or cg1380 or cg1649 or cg1650 or cg1651

98. phosphatidate transport via ABC system (n-C18:0)
   ATP [cytoplasm] + H2O [cytoplasm] + 1,2-dioctadecanoyl-sn-glycerol 3-phosphate [cytoplasm] => ADP [cytoplasm] + H+ [cytoplasm] + 1,2-dioctadecanoyl-sn-glycerol 3-phosphate [extracellular] + Phosphate [cytoplasm]
   Genes: cg1377 or cg1379 or cg1380 or cg1649 or cg1650 or cg1651

99. phosphatidate transport via ABC system (n-C18:1)
   ATP [cytoplasm] + H2O [cytoplasm] + 1,2-dioctadec-11-enoyl-sn-glycerol 3-phosphate [cytoplasm] => ADP [cytoplasm] + H+ [cytoplasm] + 1,2-dioctadec-11-enoyl-sn-glycerol 3-phosphate [extracellular] + Phosphate [cytoplasm]
   Genes: cg1377 or cg1379 or cg1380 or cg1649 or cg1650 or cg1651

100. phosphatidylglycerophosphate transport via ABC system (n-C12:0)
   ATP [cytoplasm] + H2O [cytoplasm] + Phosphatidylglycerophosphate (didodecanoyl, n-C12:0) [cytoplasm] => ADP [cytoplasm] + H+ [cytoplasm] + Phosphatidylglycerophosphate (didodecanoyl, n-C12:0) [extracellular] + Phosphate [cytoplasm]
   Genes: cg1377 or cg1379 or cg1380 or cg1649 or cg1650 or cg1651

101. phosphatidylglycerophosphate transport via ABC system (n-C14:0)
   ATP [cytoplasm] + H2O [cytoplasm] + Phosphatidylglycerophosphate (ditetradecanoyl, n-C14:0) [cytoplasm] => ADP [cytoplasm] + H+ [cytoplasm] + Phosphatidylglycerophosphate (ditetradecanoyl, n-C14:0) [extracellular] + Phosphate [cytoplasm]
   Genes: cg1377 or cg1379 or cg1380 or cg1649 or cg1650 or cg1651

102. phosphatidylglycerophosphate transport via ABC system (n-C14:1)
   ATP [cytoplasm] + H2O [cytoplasm] + Phosphatidylglycerophosphate (ditetradec-7-enoyl, n-C14:1) [cytoplasm] => ADP [cytoplasm] + H+ [cytoplasm] + Phosphatidylglycerophosphate (ditetradec-7-enoyl, n-C14:1) [extracellular] + Phosphate [cytoplasm]
   Genes: cg1377 or cg1379 or cg1380 or cg1649 or cg1650 or cg1651

103. phosphatidylglycerophosphate transport via ABC system (n-C16:0)
   ATP [cytoplasm] + H2O [cytoplasm] + Phosphatidylglycerophosphate (dihexadecanoyl, n-C16:0) [cytoplasm] => ADP [cytoplasm] + H+ [cytoplasm] + Phosphatidylglycerophosphate (dihexadecanoyl, n-C16:0) [extracellular] + Phosphate [cytoplasm]
   Genes: cg1377 or cg1379 or cg1380 or cg1649 or cg1650 or cg1651

104. phosphatidylglycerophosphate transport via ABC system (n-C16:1)
   ATP [cytoplasm] + H2O [cytoplasm] + Phosphatidylglycerophosphate (dihexadec-9-enoyl, n-C16:1) [cytoplasm] => ADP [cytoplasm] + H+ [cytoplasm] + Phosphatidylglycerophosphate (dihexadec-9-enoyl, n-C16:1) [extracellular] + Phosphate [cytoplasm]
   Genes: cg1377 or cg1379 or cg1380 or cg1649 or cg1650 or cg1651

105. phosphatidylglycerophosphate transport via ABC system (n-C18:0)
   ATP [cytoplasm] + H2O [cytoplasm] + Phosphatidylglycerophosphate (dioctadecanoyl, n-C18:0) [cytoplasm] => ADP [cytoplasm] + H+ [cytoplasm] + Phosphatidylglycerophosphate (dioctadecanoyl, n-C18:0) [extracellular] + Phosphate [cytoplasm]
   Genes: cg1377 or cg1379 or cg1380 or cg1649 or cg1650 or cg1651

106. phosphatidylglycerophosphate transport via ABC system (n-C18:1)
   ATP [cytoplasm] + H2O [cytoplasm] + Phosphatidylglycerophosphate (dioctadec-11-enoyl, n-C18:1) [cytoplasm] => ADP [cytoplasm] + H+ [cytoplasm] + Phosphatidylglycerophosphate (dioctadec-11-enoyl, n-C18:1) [extracellular] + Phosphate [cytoplasm]
   Genes: cg1377 or cg1379 or cg1380 or cg1649 or cg1650 or cg1651

107. protoheme transport via ABC system, EC 3.6.3.41
   ATP [cytoplasm] + H2O [cytoplasm] + Protoheme [cytoplasm] => ADP [cytoplasm] + H+ [cytoplasm] + Protoheme [extracellular] + Phosphate [cytoplasm]
   Genes: cg1377 or cg1379 or cg1380 or cg1649 or cg1650 or cg1651

108. L-phenylalanine reversible transport via proton symport
   H+ [extracellular] + L-Phenylalanine [extracellular] <=> H+ [cytoplasm] + L-Phenylalanine [cytoplasm]

109. Pantothenate sodium symporter
   Sodium [extracellular] + (R)-Pantothenate [extracellular] => Sodium [cytoplasm] + (R)-Pantothenate [cytoplasm]

110. L-proline transport via ABC system
   ATP [cytoplasm] + H2O [cytoplasm] + L-Proline [extracellular] => ADP [cytoplasm] + H+ [cytoplasm] + Phosphate [cytoplasm] + L-Proline [cytoplasm]
   Genes: cg1608

111. L-Prolinylglycine (Pro-Gly) transport via ABC system
   ATP [cytoplasm] + H2O [cytoplasm] + L-Prolinylglycine [extracellular] => ADP [cytoplasm] + H+ [cytoplasm] + Phosphate [cytoplasm] + L-Prolinylglycine [cytoplasm]

112. Na+/Proline-L symporter
   Sodium [extracellular] + L-Proline [extracellular] => Sodium [cytoplasm] + L-Proline [cytoplasm]
   Genes: cg1607

113. putrescine transport in via proton symport
   H+ [extracellular] + Putrescine [extracellular] => H+ [cytoplasm] + Putrescine [cytoplasm]

114. putrescine/ornithine antiporter
   Ornithine [cytoplasm] + Putrescine [extracellular] <=> Ornithine [extracellular] + Putrescine [cytoplasm]

115. arginine/ornithine antiporter
   L-Arginine [extracellular] + Ornithine [cytoplasm] <=> L-Arginine [cytoplasm] + Ornithine [extracellular]
   Genes: cg1105

116. L-arginine transport out via proton antiport
   L-Arginine [cytoplasm] + H+ [extracellular] => L-Arginine [extracellular] + H+ [cytoplasm]

117. L-arginine transport via ABC system, EC 3.6.3.21
   L-Arginine [extracellular] + ATP [cytoplasm] + H2O [cytoplasm] => ADP [cytoplasm] + L-Arginine [cytoplasm] + H+ [cytoplasm] + Phosphate [cytoplasm]

118. ornithine transport via ABC system, EC 3.6.3.21
   ATP [cytoplasm] + H2O [cytoplasm] + Ornithine [extracellular] => ADP [cytoplasm] + H+ [cytoplasm] + Ornithine [cytoplasm] + Phosphate [cytoplasm]

119. pyridoxal import
   Pyridoxal [extracellular] => Pyridoxal [cytoplasm]

120. shikimate transport in via proton symport
   H+ [extracellular] + Shikimate [extracellular] => H+ [cytoplasm] + Shikimate [cytoplasm]

121. thiamine transport via ABC system
   ATP [cytoplasm] + H2O [cytoplasm] + Thiamin [extracellular] => ADP [cytoplasm] + H+ [cytoplasm] + Phosphate [cytoplasm] + Thiamin [cytoplasm]
   Genes: cg0508

122. thymidine transport in via proton symport
   H+ [extracellular] + Thymidine [extracellular] => H+ [cytoplasm] + Thymidine [cytoplasm]

123. trehalose transport via PEP:Pyr PTS, EC 2.7.1.69
   Phosphoenolpyruvate [cytoplasm] + Trehalose [extracellular] => Pyruvate [cytoplasm] + alpha,alpha'-Trehalose 6-phosphate [cytoplasm]
   Genes: cg3182 or cg3186 or cg2117

124. L-tyrosine reversible transport via proton symport
   H+ [extracellular] + L-Tyrosine [extracellular] <=> H+ [cytoplasm] + L-Tyrosine [cytoplasm]

125. uracil transport in via proton symport
   H+ [extracellular] + Uracil [extracellular] => H+ [cytoplasm] + Uracil [cytoplasm]
   Genes: cg0944 or cg2590

126. Urea transport via facilitate diffusion
   Urea [extracellular] <=> Urea [cytoplasm]
   Genes: cg0112 or cg0116 or cg0117 or cg0118 or cg0119

127. uridine transport in via proton symport
   H+ [extracellular] + Uridine [extracellular] => H+ [cytoplasm] + Uridine [cytoplasm]

128. L-valine transport via ABC system
   ATP [cytoplasm] + H2O [cytoplasm] + L-Valine [extracellular] => ADP [cytoplasm] + H+ [cytoplasm] + Phosphate [cytoplasm] + L-Valine [cytoplasm]
   Genes: cg1061 or cg1062 or cg1063 or cg1064 or cg1066

129. L-valine reversible transport via proton symport
   H+ [extracellular] + L-Valine [extracellular] <=> H+ [cytoplasm] + L-Valine [cytoplasm]
   Genes: cg2468 or cg2340

130. xanthine transport in via proton symport
   H+ [extracellular] + Xanthine [extracellular] => H+ [cytoplasm] + Xanthine [cytoplasm]
   Genes: cg0944 or cg2590

131. xanthine reversible transport
   Xanthine [extracellular] <=> Xanthine [cytoplasm]

132. Xanthosine transport via proton symport
   H+ [extracellular] + Xanthosine [extracellular] <=> H+ [cytoplasm] + Xanthosine [cytoplasm]

133. D-xylose transport via ABC system
   ATP [cytoplasm] + H2O [cytoplasm] + D-Xylose [extracellular] => ADP [cytoplasm] + H+ [cytoplasm] + Phosphate [cytoplasm] + D-Xylose [cytoplasm]
   Genes: cg1412

134. L-xylulose transport in via proton symport
   H+ [extracellular] + L-Xylulose [extracellular] => H+ [cytoplasm] + L-Xylulose [cytoplasm]
   Genes: cg0147

135. CO2 transporter via diffusion
   CO2 [cytoplasm] => CO2 [extracellular]

136. formate transport via proton symport (uptake only)
   Formate [extracellular] + H+ [extracellular] => Formate [cytoplasm] + H+ [cytoplasm]

137. L-arabinose transport via ABC system, EC 3.6.3.17
   L-Arabinose [extracellular] + ATP [cytoplasm] + H2O [cytoplasm] => ADP [cytoplasm] + L-Arabinose [cytoplasm] + H+ [cytoplasm] + Phosphate [cytoplasm]
   Genes: cg0346 and cg0487

138. L-arabinose transport via proton symport
   L-Arabinose [extracellular] + H+ [extracellular] <=> L-Arabinose [cytoplasm] + H+ [cytoplasm]
   Genes: cg1412

139. L-arabinose transport via proton antiport
   L-Arabinose [cytoplasm] + H+ [extracellular] => L-Arabinose [extracellular] + H+ [cytoplasm]
   Genes: cg1412

140. glutathione export via ABC system
   ATP [cytoplasm] + Reduced glutathione [cytoplasm] + H2O [cytoplasm] => ADP [cytoplasm] + Reduced glutathione [extracellular] + H+ [cytoplasm] + Phosphate [cytoplasm]
   Genes: cg1298 and cg1299

141. Reduced glutathione via ABC system
   ATP [cytoplasm] + Reduced glutathione [extracellular] + H2O [cytoplasm] => ADP [cytoplasm] + Reduced glutathione [cytoplasm] + H+ [cytoplasm] + Phosphate [cytoplasm]

142. L-lysine transport via ABC system, EC 3.6.3.21
   ATP [cytoplasm] + H2O [cytoplasm] + L-Lysine [extracellular] => ADP [cytoplasm] + H+ [cytoplasm] + L-Lysine [cytoplasm] + Phosphate [cytoplasm]
   Genes: cg1424

143. L-lysine transport in via proton symport
   H+ [extracellular] + L-Lysine [extracellular] <=> H+ [cytoplasm] + L-Lysine [cytoplasm]
   Genes: cg1105

144. L-lysine transport out via proton antiport
   H+ [extracellular] + L-Lysine [cytoplasm] => H+ [cytoplasm] + L-Lysine [extracellular]

145. citrate transport out via proton antiport
   Citrate [cytoplasm] + H+ [extracellular] => Citrate [extracellular] + H+ [cytoplasm]

146. Citrate transport via succinate antiport
   Citrate [extracellular] + Succinate [cytoplasm] => Citrate [cytoplasm] + Succinate [extracellular]
   Genes: cg0088

147. succinate transport via proton symport (2 H)
   2 H+ [extracellular] + Succinate [extracellular] => 2 H+ [cytoplasm] + Succinate [cytoplasm]

148. succinate transport out via proton antiport
   H+ [extracellular] + Succinate [cytoplasm] => H+ [cytoplasm] + Succinate [extracellular]

149. Succintate transport via proton symport (3 H)
   3 H+ [extracellular] + Succinate [extracellular] => 3 H+ [cytoplasm] + Succinate [cytoplasm]

150. D-carnitine transport via ABC system
   ATP [cytoplasm] + D-Carnitine [extracellular] + H2O [cytoplasm] => ADP [cytoplasm] + D-Carnitine [cytoplasm] + H+ [cytoplasm] + Phosphate [cytoplasm]

151. D-carnitine outward transport (H+ antiport)
   D-Carnitine [extracellular] + H+ [extracellular] <=> D-Carnitine [cytoplasm] + H+ [cytoplasm]

152. L-carnitine/D-carnitine antiporter
   D-Carnitine [cytoplasm] + L-Carnitine [extracellular] => D-Carnitine [extracellular] + L-Carnitine [cytoplasm]

153. L-cysteine export via ABC system, EC 3.6.3.21
   ATP [cytoplasm] + L-Cysteine [cytoplasm] + H2O [cytoplasm] => ADP [cytoplasm] + L-Cysteine [extracellular] + H+ [cytoplasm] + Phosphate [cytoplasm]

154. L-cysteine uptake via ABC system, EC 3.6.3.21
   ATP [cytoplasm] + L-Cysteine [extracellular] + H2O [cytoplasm] => ADP [cytoplasm] + L-Cysteine [cytoplasm] + H+ [cytoplasm] + Phosphate [cytoplasm]

155. L-cysteine export via facilitated transport
   L-Cysteine [cytoplasm] => L-Cysteine [extracellular]

156. Indole transport via proton symport, irreversible
   H+ [cytoplasm] + Indole [cytoplasm] => H+ [extracellular] + Indole [extracellular]

157. Indole transport via proton symport, reversible
   H+ [extracellular] + Indole [extracellular] <=> H+ [cytoplasm] + Indole [cytoplasm]

158. spermidine transport via ABC system, EC 3.6.3.31
   ATP [cytoplasm] + H2O [cytoplasm] + Spermidine [extracellular] => ADP [cytoplasm] + H+ [cytoplasm] + Phosphate [cytoplasm] + Spermidine [cytoplasm]
   Genes: cg0506

159. spermidine transport out via proton antiport
   H+ [extracellular] + Spermidine [cytoplasm] => H+ [cytoplasm] + Spermidine [extracellular]

160. L-threonine transport via ABC system
   ATP [cytoplasm] + H2O [cytoplasm] + L-Threonine [extracellular] => ADP [cytoplasm] + H+ [cytoplasm] + Phosphate [cytoplasm] + L-Threonine [cytoplasm]

161. L-threonine efflux transport via proton antiport
   H+ [extracellular] + L-Threonine [cytoplasm] => H+ [cytoplasm] + L-Threonine [extracellular]

Genes: cg0346, cg0487, cg2705, cg1257, cg1016, cg2539, cg0314, cg0315, cg2537, cg1298, cg1299, cg2870, cg2136, cg2137, cg2138, cg2139, cg3216, cg1424, cg1105, cg0735, cg0736, cg0737, cg1660, cg2913, cg3395, cg2117, cg2121, cg1314, cg2843, cg3748, cg1413, cg3365, cg1537, cg1568, cg1569, cg1570, cg1571, cg1165, cg0953, cg0590, cg0591, cg0768, cg0769, cg0770, cg0555, cg0254, cg1065, cg3412, cg3413, cg1412, cg2715, cg0088, cg0045, cg0046, cg2120, cg2468, cg2340, cg1377, cg1379, cg1380, cg1649, cg1650, cg1651, cg1608, cg1607, cg0506, cg0508, cg3182, cg3186, cg0944, cg2590, cg0112, cg0116, cg0117, cg0118, cg0119, cg1061, cg1062, cg1063, cg1064, cg1066, cg0147

Subsystem: Transport, Inner Membrane